Folate metabolism in Erysipelotrichaceae nov ERR1204057
Subsystem of AGORA2 Erysipelotrichaceae nov ERR1204057, a genome-scale metabolic model of Erysipelotrichaceae nov ERR1204057, version 2.01. It holds 11 reactions and 8 genes.

1. 4-amino-4-deoxychorismate synthase (ADCS), EC 2.6.1.85
   chorismate + L-glutamine => 4-amino-4-deoxychorismate + L-glutamate  (cytosol)
   Genes: ERR1204057.contigs.RAST.CDS.1766

2. dihydrofolate synthase (DHFS), EC 6.3.2.12
   ATP + Dihydropteroate + L-glutamate => ADP + 7,8-Dihydrofolate + proton + hydrogenphosphate  (cytosol)
   Genes: (ERR1204057.contigs.RAST.CDS.1745 or ERR1204057.contigs.RAST.CDS.2884) and (ERR1204057.contigs.RAST.CDS.1745 or ERR1204057.contigs.RAST.CDS.2884)

3. dihydrofolate reductase (DHFOR2), EC 1.5.1.3
   7,8-Dihydrofolate + Nicotinamide adenine dinucleotide phosphate <=> Folate + Nicotinamide adenine dinucleotide phosphate - reduced  (cytosol)
   Genes: ERR1204057.contigs.RAST.CDS.1833

4. Dihydrofolate Reductase (DHFR), EC 1.5.1.3
   7,8-Dihydrofolate + proton + Nicotinamide adenine dinucleotide phosphate - reduced <=> Nicotinamide adenine dinucleotide phosphate + 5,6,7,8-Tetrahydrofolate  (cytosol)
   Genes: ERR1204057.contigs.RAST.CDS.1833

5. TetrahydrofolateL-glutamate gamma-ligase (ADP-forming) (FPGS_tm), EC 6.3.2.17
   ATP + L-glutamate + 5,6,7,8-Tetrahydrofolate => ADP + proton + hydrogenphosphate + Tetrahydrofolyl-[Glu](2)  (cytosol)
   Genes: (ERR1204057.contigs.RAST.CDS.2884 or ERR1204057.contigs.RAST.CDS.1745) and (ERR1204057.contigs.RAST.CDS.1745 or ERR1204057.contigs.RAST.CDS.2884)

6. Formate-Tetrahydrofolate Ligase (FTHFL), EC 6.3.2.17
   ATP + Formate + 5,6,7,8-Tetrahydrofolate => 10-Formyltetrahydrofolate + ADP + hydrogenphosphate  (cytosol)
   Genes: ERR1204057.contigs.RAST.CDS.1887

7. Folylpolyglutamate Synthetase (10Fthf) (FPGS7), EC 6.3.2.17
   10-Formyltetrahydrofolate + ATP + 4 L-glutamate => 10-formyltetrahydrofolate-[Glu](5) + ADP + 3 Water + proton + hydrogenphosphate  (cytosol)
   Genes: (ERR1204057.contigs.RAST.CDS.1745 or ERR1204057.contigs.RAST.CDS.2884) and (ERR1204057.contigs.RAST.CDS.2884 or ERR1204057.contigs.RAST.CDS.1745)

8. Methenyltetrahydrofolate Cyclohydrolase (MTHFC), EC 3.5.4.9
   Water + 5,10-Methenyltetrahydrofolate <=> 10-Formyltetrahydrofolate + proton  (cytosol)
   Genes: ERR1204057.contigs.RAST.CDS.1887 or (ERR1204057.contigs.RAST.CDS.2397 and ERR1204057.contigs.RAST.CDS.2397)

9. 5-Formethyltetrahydrofolate Cyclo-Ligase (FTHFCL), EC 6.3.3.2
   5-formyltetrahydrofolate(2-) + ATP => ADP + 5,10-Methenyltetrahydrofolate + hydrogenphosphate  (cytosol)
   Genes: ERR1204057.contigs.RAST.CDS.286

10. Methylenetetrahydrofolate Dehydrogenase (NADP) (MTHFD), EC 1.5.1.5
   5,10-Methylenetetrahydrofolate + Nicotinamide adenine dinucleotide phosphate <=> 5,10-Methenyltetrahydrofolate + Nicotinamide adenine dinucleotide phosphate - reduced  (cytosol)
   Genes: ERR1204057.contigs.RAST.CDS.2397 and ERR1204057.contigs.RAST.CDS.2397

11. methylenetetrahydrofolate reductase NADPH2 (METFR), EC 1.5.1.20
   5-Methyltetrahydrofolate + Nicotinamide adenine dinucleotide phosphate <=> 2 proton + 5,10-Methylenetetrahydrofolate + Nicotinamide adenine dinucleotide phosphate - reduced  (cytosol)
   Genes: ERR1204057.contigs.RAST.CDS.2655

Genes: ERR1204057.contigs.RAST.CDS.1766, ERR1204057.contigs.RAST.CDS.1833, ERR1204057.contigs.RAST.CDS.1745, ERR1204057.contigs.RAST.CDS.2884, ERR1204057.contigs.RAST.CDS.286, ERR1204057.contigs.RAST.CDS.1887, ERR1204057.contigs.RAST.CDS.2655, ERR1204057.contigs.RAST.CDS.2397